The Consensus Genome-Scale Metabolic Model of Yeast (hongzhonglu/digital_cell_course): Biosynthesis of unsaturated fatty acids
Organism: Saccharomyces cerevisiae S288C
29 reactions and 7 genes.

- decanoyl-CoA + H2O -> CoA + decanoate + H+ in the peroxisome. peroxisomal acyl-CoA thioesterase (EC 3.1.2.2), encoded by TES1 [YJR019C]. PMID 10092594. MetaNetX MNXR122908.
- H2O + lauroyl-CoA -> CoA + H+ + laurate in the peroxisome. peroxisomal acyl-CoA thioesterase (EC 3.1.2.2), encoded by TES1 [YJR019C]. PMID 10092594. MetaNetX MNXR122907.
- H2O + palmitoyl-CoA -> CoA + H+ + palmitate in the peroxisome. peroxisomal acyl-CoA thioesterase (EC 3.1.2.2), encoded by TES1 [YJR019C]. PMID 10092594. KEGG R01274; MetaNetX MNXR99131.
- H2O + myristoyl-CoA -> CoA + H+ + myristate in the peroxisome. peroxisomal acyl-CoA thioesterase (EC 3.1.2.2), encoded by TES1 [YJR019C]. PMID 10092594. MetaNetX MNXR122906.
- H2O + stearoyl-CoA -> CoA + H+ + stearate in the peroxisome. peroxisomal acyl-CoA thioesterase (EC 3.1.2.2), encoded by TES1 [YJR019C]. PMID 10092594. KEGG R08174; MetaNetX MNXR99133.
- H2O + octanoyl-CoA -> CoA + H+ + octanoate in the peroxisome. peroxisomal acyl-CoA thioesterase (EC 3.1.2.2), encoded by TES1 [YJR019C]. PMID 10092594. MetaNetX MNXR99140.
- H+ + NADPH + trans-but-2-enoyl-ACP -> NADP(+) + butanoyl-ACP in the mitochondrion. enoyl-ACP reductase (butanoyl-ACP) (EC 1.3.1.104), encoded by ETR1 [YBR026C]. PMID 11509667.
- H+ + NADPH + trans-hex-2-enoyl-ACP -> NADP(+) + hexanoyl-ACP in the mitochondrion. enoyl-ACP reductase (hexanoyl-ACP) (EC 1.3.1.104), encoded by ETR1 [YBR026C]. PMID 11509667.
- H+ + NADPH + trans-oct-2-enoyl-ACP -> NADP(+) + octanoyl-ACP in the mitochondrion. enoyl-ACP reductase (octanoyl-ACP) (EC 1.3.1.104), encoded by ETR1 [YBR026C]. PMID 11509667.
- lauroyl-CoA + malonyl-CoA + H+ -> CO2 + CoA + 3-oxotetradecanoyl-CoA in the endoplasmic reticulum membrane. elongase I (3-oxotetradecanoyl-CoA) (EC 2.3.1.199), encoded by ELO1 [YJL196C]. PMID 22345606. MetaNetX MNXR122920.
- H+ + NADPH + trans-tetradec-2-enoyl-CoA -> myristoyl-CoA + NADP(+) in the endoplasmic reticulum membrane. trans-2-enoyl-CoA reductase (n-C14:0CoA) (EC 1.3.1.93), encoded by TSC13 [YDL015C]. PMID 22345606. KEGG R03989; MetaNetX MNXR95374.
- malonyl-CoA + H+ + myristoyl-CoA -> CO2 + CoA + 3-oxopalmitoyl-CoA in the endoplasmic reticulum membrane. elongase I (3-oxopalmitoyl-CoA) (EC 2.3.1.199), encoded by ELO1 [YJL196C]. PMID 22345606. MetaNetX MNXR122921.
- H+ + NADPH + trans-hexadec-2-enoyl-CoA -> palmitoyl-CoA + NADP(+) in the endoplasmic reticulum membrane. trans-2-enoyl-CoA reductase (n-C16:0CoA) (EC 1.3.1.93), encoded by TSC13 [YDL015C]. PMID 22345606.
- H+ + palmitoyl-CoA + oxygen + NADH -> 2 H2O + palmitoleoyl-CoA(4-) + NAD in the endoplasmic reticulum membrane. palmitoyl-CoA desaturase (n-C16:0CoA -> n-C16:1CoA), ER membrane (EC 1.14.19.1), encoded by OLE1 [YGL055W]. PMID 22345606.
- H+ + NADPH + trans-octadec-2-enoyl-CoA -> stearoyl-CoA + NADP(+) in the endoplasmic reticulum membrane. trans-2-enoyl-CoA reductase (n-C18:0CoA) (EC 1.3.1.93), encoded by TSC13 [YDL015C]. PMID 22345606. KEGG R07761; MetaNetX MNXR97895.
- malonyl-CoA + H+ + stearoyl-CoA -> CO2 + CoA + 3-oxoicosanoyl-CoA in the endoplasmic reticulum membrane. elongase II or III (3-oxoicosanoyl-CoA) (EC 2.3.1.199), encoded by ELO2 [YCR034W] or ELO3 [YLR372W]. PMID 22345606. MetaNetX MNXR103450.
- H+ + stearoyl-CoA + oxygen + NADH -> 2 H2O + NAD + oleoyl-CoA in the endoplasmic reticulum membrane. stearoyl-CoA desaturase (n-C18:0CoA -> n-C18:1CoA), ER membrane (EC 1.14.19.1), encoded by OLE1 [YGL055W]. PMID 22345606.
- H+ + NADPH + trans-icos-2-enoyl-CoA -> icosanoyl-CoA + NADP(+) in the endoplasmic reticulum membrane. trans-2-enoyl-CoA reductase (n-C20:0CoA) (EC 1.3.1.93), encoded by TSC13 [YDL015C]. PMID 22345606.
- malonyl-CoA + H+ + icosanoyl-CoA -> CO2 + CoA + 3-oxodocosanoyl-CoA in the endoplasmic reticulum membrane. elongase II or III (3-oxodocosanoyl-CoA) (EC 2.3.1.199), encoded by ELO2 [YCR034W] or ELO3 [YLR372W]. PMID 22345606.
- H+ + NADPH + trans-docos-2-enoyl-CoA -> docosanoyl-CoA + NADP(+) in the endoplasmic reticulum membrane. trans-2-enoyl-CoA reductase (n-C22:0CoA) (EC 1.3.1.93), encoded by TSC13 [YDL015C]. PMID 22345606.
- malonyl-CoA + H+ + docosanoyl-CoA -> CO2 + CoA + 3-oxotetracosanoyl-CoA in the endoplasmic reticulum membrane. elongase II or III (3-oxotetracosanoyl-CoA) (EC 2.3.1.199), encoded by ELO2 [YCR034W] or ELO3 [YLR372W]. PMID 22345606.
- H+ + NADPH + trans-tetracos-2-enoyl-CoA -> tetracosanoyl-CoA + NADP(+) in the endoplasmic reticulum membrane. trans-2-enoyl-CoA reductase (n-C24:0CoA) (EC 1.3.1.93), encoded by TSC13 [YDL015C]. PMID 22345606.
- malonyl-CoA + H+ + tetracosanoyl-CoA -> CO2 + CoA + 3-oxohexacosanoyl-CoA in the endoplasmic reticulum membrane. elongase III (3-oxohexacosanoyl-CoA) (EC 2.3.1.199), encoded by ELO3 [YLR372W]. PMID 22345606. MetaNetX MNXR118002.
- H+ + NADPH + trans-hexacos-2-enoyl-CoA -> NADP(+) + hexacosanoyl-CoA in the endoplasmic reticulum membrane. trans-2-enoyl-CoA reductase (n-C26:0CoA) (EC 1.3.1.93), encoded by TSC13 [YDL015C]. PMID 22345606. MetaNetX MNXR118013.
- H2O + butanoyl-CoA -> CoA + 5 H+ + butyrate in the peroxisome. peroxisomal acyl-CoA thioesterase (4:0) (EC 3.1.2.2), encoded by TES1 [YJR019C]. PMID 16490786. model.S(608,926) curated (PR #222)
- H2O + hexanoyl-CoA -> CoA + 5 H+ + hexanoate in the peroxisome. peroxisomal acyl-CoA thioesterase (6:0) (EC 3.1.2.2), encoded by TES1 [YJR019C]. PMID 16490786. MetaNetX MNXR127520. model.S(608,927) curated (PR #222)
- H2O + palmitoleoyl-CoA(4-) -> CoA + H+ + palmitoleate in the peroxisome. peroxisomal acyl-CoA thioesterase (16:1) (EC 3.1.2.2), encoded by TES1 [YJR019C]. PMID 16490786. MetaNetX MNXR116444.
- H2O + oleoyl-CoA -> CoA + H+ + oleate in the peroxisome. peroxisomal acyl-CoA thioesterase (18:1) (EC 3.1.2.2), encoded by TES1 [YJR019C]. PMID 16490786. KEGG R08176; MetaNetX MNXR111750.
- H2O + trans-2,cis-9-octadecadienoyl-CoA -> CoA + H+ + (9Z,12Z)-octadecadienoate in the cytoplasm. palmitoyl-CoA hydrolase (EC 3.1.2.-, 3.1.2.2), no gene assigned. KEGG R08177; MetaNetX MNXR99136. metabolites observed in metabolomics data (PR #156)

Genes: TES1, ETR1, ELO1, ELO2, ELO3, TSC13, OLE1